1528099.0 (lanl/friendlyNets): Glycine, serine and threonine metabolism
Organism: Lawsonella clevelandensis
18 reactions and 15 genes.
The model file names no subsystems; reactions are grouped by the subsystem or pathway that their identifiers have in BiGG, VMH, KEGG or MetaCyc, so a group may be only a fragment of its pathway.

1. dihydrolipoylprotein:NAD+ oxidoreductase, EC 1.8.1.4
   NAD + Dihydrolipolprotein <-> NADH + Lipoylprotein + H+  (cytosol)
   Genes: VHO00327.1

2. ATP:L-aspartate 4-phosphotransferase, EC 2.7.2.4
   ATP + L-Aspartate <-> 4-Phospho-L-aspartate + ADP  (cytosol)
   Genes: VHO01056.1

3. L-Aspartate-4-semialdehyde:NADP+ oxidoreductase (phosphorylating), EC 1.2.1.11
   NADPH + H+ + 4-Phospho-L-aspartate -> NADP + Phosphate + L-Aspartate4-semialdehyde  (cytosol)
   Genes: VHO01057.1

4. L-Homoserine:NAD+ oxidoreductase, EC 1.1.1.3
   L-Homoserine + NAD <-> NADH + H+ + L-Aspartate4-semialdehyde  (cytosol)
   Genes: VHN99921.1

5. L-Homoserine:NADP+ oxidoreductase, EC 1.1.1.3
   NADP + L-Homoserine <-> NADPH + H+ + L-Aspartate4-semialdehyde  (cytosol)
   Genes: VHN99921.1

6. 5,10-Methylenetetrahydrofolate:glycine hydroxymethyltransferase, EC 2.1.2.1
   H2O + Glycine + 5-10-Methylenetetrahydrofolate <-> Tetrahydrofolate + L-Serine  (cytosol)
   Genes: VHN99999.1

7. L-serine ammonia-lyase, EC 4.2.1.13, 4.3.1.17, 4.3.1.19
   L-Serine -> Pyruvate + NH3  (cytosol)
   Genes: VHO01654.1

8. L-serine hydro-lyase [adding 1-C-(indol-3-yl)glycerol 3-phosphate; L-tryptophan and glyceraldehyde-3-phosphate-forming], EC 4.2.1.20
   L-Serine + Indoleglycerol phosphate -> H2O + L-Tryptophan + Glyceraldehyde3-phosphate  (cytosol)
   Genes: VHO00972.1 and VHO00974.1

9. L-serine hydro-lyase (adding homocysteine; L-cystathionine-forming), EC 4.2.1.22
   L-Serine + Homocysteine -> H2O + (2R)-2-azaniumyl-4-{[(2R)-2-azaniumyl-2-carboxylatoethyl]sulfanyl}butanoate  (cytosol)

10. glycine:oxygen oxidoreductase (deaminating), EC 1.4.3.19, 1.4.3.2, 1.4.3.3
   H2O + O2 + Glycine -> Glyoxalate + NH3 + H2O2  (cytosol)
   Genes: VHO00372.1

11. ATP:L-homoserine O-phosphotransferase, EC 2.7.1.39
   ATP + L-Homoserine -> O-Phospho-L-homoserine + ADP + H+  (cytosol)
   Genes: VHN99920.1

12. O-phospho-L-homoserine phosphate-lyase (adding water;L-threonine-forming), EC 4.2.3.1, 4.2.99.2
   H2O + O-Phospho-L-homoserine -> Phosphate + L-Threonine  (cytosol)
   Genes: VHO00348.1

13. L-threonine ammonia-lyase (2-oxobutanoate-forming), EC 4.3.1.19
   L-Threonine -> 2-Oxobutyrate + NH3  (cytosol)
   Genes: VHO01654.1

14. O-phospho-L-serine phosphohydrolase, EC 3.1.3.3
   phosphoserine + H2O -> Phosphate + L-Serine  (cytosol)
   Genes: VHO01434.1

15. 3-Phospho-D-glycerate:NAD+ 2-oxidoreductase, EC 1.1.1.95
   NAD + 3-Phosphoglycerate <-> 3-Phosphonooxypyruvate + NADH + H+  (cytosol)
   Genes: VHN99865.1

16. 3-Phosphoserine:2-oxoglutarate aminotransferase, EC 2.6.1.52
   2-Oxoglutarate + phosphoserine <-> L-Glutamate + 3-Phosphonooxypyruvate  (cytosol)
   Genes: VHO00134.1

17. choline dehydrogenase, EC 1.1.1.1
   NAD + Choline <-> Betaine aldehyde + NADH + H+  (cytosol)
   Genes: VHN99985.1

18. Succinyl-CoA:glycine C-succinyl-transferase(decarboxylating), EC 2.3.1.37
   Glycine + H+ + Succinyl-CoA -> CoA + CO2 + 5-Aminolevulinate  (cytosol)